Transport, periplasmatic in Parabacteroides merdae ATCC 43184 (part 2 of 5)
Subsystem of AGORA2 Parabacteroides merdae ATCC 43184, a genome-scale metabolic model of Parabacteroides merdae ATCC 43184, version 2.01. It holds 855 reactions.
Reactions are grouped by the subsystem they have in other AGORA2 strains.

196. Glucuronate transport in via proton symport atorvastatin-acyl-glucuronide / G2, periplasmatic (ATVACYLGLUCt2pp)
   atorvastatin-acyl-glucuronide / G2 [periplasm] + H+ [periplasm] → atorvastatin-acyl-glucuronide / G2 [cytoplasm] + H+ [cytoplasm]

197. atorvastatin-ether-glucuronide -G1 diffusion extracellular to periplasm (ATVETHGLUCtex)
   atorvastatin-ether-glucuronide -G1 [extracellular] ⇌ atorvastatin-ether-glucuronide -G1 [periplasm]

198. Glucuronate transport in via proton symport atorvastatin-ether-glucuronide -G1, periplasmatic (ATVETHGLUCt2pp)
   atorvastatin-ether-glucuronide -G1 [periplasm] + H+ [periplasm] → atorvastatin-ether-glucuronide -G1 [cytoplasm] + H+ [cytoplasm]

199. atorvastatin-lactone-ether-glucuronide / G3 diffusion extracellular to periplasm (ATVLACGLUCtex)
   atorvastatin-lactone-ether-glucuronide / G3 [extracellular] ⇌ atorvastatin-lactone-ether-glucuronide / G3 [periplasm]

200. Glucuronate transport in via proton symport atorvastatin-lactone-ether-glucuronide / G3, periplasmatic (ATVLACGLUCt2pp)
   atorvastatin-lactone-ether-glucuronide / G3 [periplasm] + H+ [periplasm] → atorvastatin-lactone-ether-glucuronide / G3 [cytoplasm] + H+ [cytoplasm]

201. beta-glucuronidase reaction product export atorvastatin-lactone, periplasmatic (ATVLACtepp)
   atorvastatin-lactone [cytoplasm] → atorvastatin-lactone [periplasm]

202. atorvastatin-lactone diffusion extracellular to periplasm (ATVLACtex)
   atorvastatin-lactone [extracellular] ⇌ atorvastatin-lactone [periplasm]

203. Bis-(P-Hydroxy-Phenyl)-Pyridyl-2-Methane Glucuronide diffusion extracellular to periplasm (BHPM_GLCtex)
   Bis-(P-Hydroxy-Phenyl)-Pyridyl-2-Methane Glucuronide [extracellular] ⇌ Bis-(P-Hydroxy-Phenyl)-Pyridyl-2-Methane Glucuronide [periplasm]

204. Glucuronate transport in via proton symport Bis-(P-Hydroxy-Phenyl)-Pyridyl-2-Methane Glucuronide, periplasmatic (BHPM_GLCt2pp)
   Bis-(P-Hydroxy-Phenyl)-Pyridyl-2-Methane Glucuronide [periplasm] + H+ [periplasm] → Bis-(P-Hydroxy-Phenyl)-Pyridyl-2-Methane Glucuronide [cytoplasm] + H+ [cytoplasm]

205. beta-glucuronidase reaction product export (Bis-(P-Hydroxyphenyl)-Pyridyl-2-Methane, periplasmatic (BHPMtepp)
   (Bis-(P-Hydroxyphenyl)-Pyridyl-2-Methane [cytoplasm] → (Bis-(P-Hydroxyphenyl)-Pyridyl-2-Methane [periplasm]

206. (Bis-(P-Hydroxyphenyl)-Pyridyl-2-Methane diffusion extracellular to periplasm (BHPMtex)
   (Bis-(P-Hydroxyphenyl)-Pyridyl-2-Methane [extracellular] ⇌ (Bis-(P-Hydroxyphenyl)-Pyridyl-2-Methane [periplasm]

207. beta-glucuronidase reaction product export BILR 355, periplasmatic (BILR_355tepp)
   BILR 355 [cytoplasm] → BILR 355 [periplasm]

208. BILR 355 diffusion extracellular to periplasm (BILR_355tex)
   BILR 355 [extracellular] ⇌ BILR 355 [periplasm]

209. BILR M10 diffusion extracellular to periplasm (BILR_M10tex)
   BILR M10 [extracellular] ⇌ BILR M10 [periplasm]

210. Glucuronate transport in via proton symport BILR M10, periplasmatic (BILR_M10t2pp)
   BILR M10 [periplasm] + H+ [periplasm] → BILR M10 [cytoplasm] + H+ [cytoplasm]

211. BILR M12 diffusion extracellular to periplasm (BILR_M12tex)
   BILR M12 [extracellular] ⇌ BILR M12 [periplasm]

212. Glucuronate transport in via proton symport BILR M12, periplasmatic (BILR_M12t2pp)
   BILR M12 [periplasm] + H+ [periplasm] → BILR M12 [cytoplasm] + H+ [cytoplasm]

213. beta-glucuronidase reaction product export BILR M14, periplasmatic (BILR_M14tepp)
   BILR M14 [cytoplasm] → BILR M14 [periplasm]

214. BILR M14 diffusion extracellular to periplasm (BILR_M14tex)
   BILR M14 [extracellular] ⇌ BILR M14 [periplasm]

215. BILR M15 diffusion extracellular to periplasm (BILR_M15tex)
   BILR M15 [extracellular] ⇌ BILR M15 [periplasm]

216. Glucuronate transport in via proton symport BILR M15, periplasmatic (BILR_M15t2pp)
   BILR M15 [periplasm] + H+ [periplasm] → BILR M15 [cytoplasm] + H+ [cytoplasm]

217. BILR M16 diffusion extracellular to periplasm (BILR_M16tex)
   BILR M16 [extracellular] ⇌ BILR M16 [periplasm]

218. Glucuronate transport in via proton symport BILR M16, periplasmatic (BILR_M16t2pp)
   BILR M16 [periplasm] + H+ [periplasm] → BILR M16 [cytoplasm] + H+ [cytoplasm]

219. beta-glucuronidase reaction product export BILR M7, periplasmatic (BILR_M7tepp)
   BILR M7 [cytoplasm] → BILR M7 [periplasm]

220. BILR M7 diffusion extracellular to periplasm (BILR_M7tex)
   BILR M7 [extracellular] ⇌ BILR M7 [periplasm]

221. Brivudine diffusion extracellular to periplasm (BRVtex)
   Brivudine [extracellular] ⇌ Brivudine [periplasm]

222. Brivudine transport in via proton symport, periplasmatic (BRVt2pp)
   Brivudine [periplasm] + H+ [periplasm] → Brivudine [cytoplasm] + H+ [cytoplasm]

223. Bosentan Glucuronide diffusion extracellular to periplasm (BSN_GLCtex)
   Bosentan Glucuronide [extracellular] ⇌ Bosentan Glucuronide [periplasm]

224. Glucuronate transport in via proton symport Bosentan Glucuronide, periplasmatic (BSN_GLCt2pp)
   Bosentan Glucuronide [periplasm] + H+ [periplasm] → Bosentan Glucuronide [cytoplasm] + H+ [cytoplasm]

225. beta-glucuronidase reaction product export Bosentan, periplasmatic (BSNtepp)
   Bosentan [cytoplasm] → Bosentan [periplasm]

226. Bosentan diffusion extracellular to periplasm (BSNtex)
   Bosentan [extracellular] ⇌ Bosentan [periplasm]

227. (E)-5-(2-Bromovinyl)Uracil export, periplasmatic (BVUtepp)
   (E)-5-(2-Bromovinyl)Uracil [cytoplasm] → (E)-5-(2-Bromovinyl)Uracil [periplasm]

228. (E)-5-(2-Bromovinyl)Uracil diffusion extracellular to periplasm (BVUtex)
   (E)-5-(2-Bromovinyl)Uracil [extracellular] ⇌ (E)-5-(2-Bromovinyl)Uracil [periplasm]

229. Benzoic Acid Glucuronide diffusion extracellular to periplasm (BZ_GLCtex)
   Benzoic Acid Glucuronide [extracellular] ⇌ Benzoic Acid Glucuronide [periplasm]

230. Glucuronate transport in via proton symport Benzoic Acid Glucuronide, periplasmatic (BZ_GLCt2pp)
   Benzoic Acid Glucuronide [periplasm] + H+ [periplasm] → Benzoic Acid Glucuronide [cytoplasm] + H+ [cytoplasm]

231. beta-glucuronidase reaction product export Benzoate, periplasmatic (BZtepp)
   benzoate [cytoplasm] → benzoate [periplasm]

232. benzoate diffusion extracellular to periplasm (BZtex)
   benzoate [extracellular] ⇌ benzoate [periplasm]

233. calcium(2+) diffusion extracellular to periplasm (CA2tex), EC 3.6.3.8
   calcium(2+) [extracellular] ⇌ calcium(2+) [periplasm]

234. calcium transport via ABC system, periplasmatic (CA2abcpp), EC 3.6.3, 3.6.3.8
   ATP [cytoplasm] + calcium(2+) [periplasm] + H2O [cytoplasm] → ADP [cytoplasm] + calcium(2+) [cytoplasm] + H+ [cytoplasm] + phosphate [cytoplasm]

235. S-carboxy ibuprofen glucuronide diffusion extracellular to periplasm (CARIBUPGLU_Stex)
   S-carboxy ibuprofen glucuronide [extracellular] ⇌ S-carboxy ibuprofen glucuronide [periplasm]

236. Glucuronate transport in via proton symport (in),S-carboxy ibuprofen glucuronide, periplasmatic (CARIBUPGLU_St2pp)
   S-carboxy ibuprofen glucuronide [periplasm] + H+ [periplasm] → S-carboxy ibuprofen glucuronide [cytoplasm] + H+ [cytoplasm]

237. beta-glucuronidase reaction product export,S-carboxy ibuprofen, periplasmatic (CARIBUP_Stepp)
   S-carboxy ibuprofen [cytoplasm] → S-carboxy ibuprofen [periplasm]

238. S-carboxy ibuprofen diffusion extracellular to periplasm (CARIBUP_Stex)
   S-carboxy ibuprofen [extracellular] ⇌ S-carboxy ibuprofen [periplasm]

239. Cob(I)alamin diffusion extracellular to periplasm (CBL1tex)
   Cob(I)alamin [extracellular] ⇌ Cob(I)alamin [periplasm]

240. Cob(1)alamin transport via ABC system, periplasmatic (CBL1abcpp), EC 3.6.3.33
   ATP [cytoplasm] + Cob(I)alamin [periplasm] + H2O [cytoplasm] → ADP [cytoplasm] + Cob(I)alamin [cytoplasm] + H+ [cytoplasm] + phosphate [cytoplasm]

241. Cob(II)alamin diffusion extracellular to periplasm (CBL2tex)
   Cob(II)alamin [extracellular] ⇌ Cob(II)alamin [periplasm]

242. Cob(II)alamin transport via ABC system, periplasmatic (CBL2abcpp)
   ATP [cytoplasm] + Cob(II)alamin [periplasm] + H2O [cytoplasm] → ADP [cytoplasm] + Cob(II)alamin [cytoplasm] + H+ [cytoplasm] + phosphate [cytoplasm]

243. Carbamazepine Glucuronide diffusion extracellular to periplasm (CBZ_GLCtex)
   Carbamazepine Glucuronide [extracellular] ⇌ Carbamazepine Glucuronide [periplasm]

244. Glucuronate transport in via proton symport Carbamazepine Glucuronide, periplasmatic (CBZ_GLCt2pp)
   Carbamazepine Glucuronide [periplasm] + H+ [periplasm] → Carbamazepine Glucuronide [cytoplasm] + H+ [cytoplasm]

245. beta-glucuronidase reaction product export Carbamazepine, periplasmatic (CBZtepp)
   Carbamazepine [cytoplasm] → Carbamazepine [periplasm]

246. Carbamazepine diffusion extracellular to periplasm (CBZtex)
   Carbamazepine [extracellular] ⇌ Carbamazepine [periplasm]

247. cadmium transport out via ABC system, periplasmatic (CD2abc1pp)
   ATP [cytoplasm] + Cadmium [cytoplasm] + H2O [cytoplasm] → ADP [cytoplasm] + Cadmium [periplasm] + H+ [cytoplasm] + phosphate [cytoplasm]

248. Cadmium diffusion extracellular to periplasm (CD2tex)
   Cadmium [extracellular] ⇌ Cadmium [periplasm]

249. CD6168 Glucuronide diffusion extracellular to periplasm (CD6168_GLCtex)
   CD6168 Glucuronide [extracellular] ⇌ CD6168 Glucuronide [periplasm]

250. Glucuronate transport in via proton symport CD6168 Glucuronide, periplasmatic (CD6168_GLCt2pp)
   CD6168 Glucuronide [periplasm] + H+ [periplasm] → CD6168 Glucuronide [cytoplasm] + H+ [cytoplasm]

251. beta-glucuronidase reaction product export CD6168, periplasmatic (CD6168tepp)
   CD6168 [cytoplasm] → CD6168 [periplasm]

252. CD6168 diffusion extracellular to periplasm (CD6168tex)
   CD6168 [extracellular] ⇌ CD6168 [periplasm]

253. Chloramphenicol 3-Glucuronide diffusion extracellular to periplasm (CHLPHNCL_GLCtex)
   Chloramphenicol 3-Glucuronide [extracellular] ⇌ Chloramphenicol 3-Glucuronide [periplasm]

254. Glucuronate transport in via proton symport Chloramphenicol 3-Glucuronide, periplasmatic (CHLPHNCL_GLCt2pp)
   Chloramphenicol 3-Glucuronide [periplasm] + H+ [periplasm] → Chloramphenicol 3-Glucuronide [cytoplasm] + H+ [cytoplasm]

255. Chloramphenicol diffusion extracellular to periplasm (CHLPHNCLtex)
   Chloramphenicol [extracellular] ⇌ Chloramphenicol [periplasm]

256. Chloramphenicol transport, reversible, hypothetical reaction, periplasmatic (tCAPpp)
   Chloramphenicol [periplasm] ⇌ Chloramphenicol [cytoplasm]

257. beta-glucuronidase reaction product export Chloramphenicol, periplasmatic (CHLPHNCLtepp)
   Chloramphenicol [cytoplasm] → Chloramphenicol [periplasm]

258. Carboxycelecoxib Glucuronide diffusion extracellular to periplasm (CLCXB_C_GLCtex)
   Carboxycelecoxib Glucuronide [extracellular] ⇌ Carboxycelecoxib Glucuronide [periplasm]

259. Glucuronate transport in via proton symport Carboxycelecoxib Glucuronide, periplasmatic (CLCXB_C_GLCt2pp)
   Carboxycelecoxib Glucuronide [periplasm] + H+ [periplasm] → Carboxycelecoxib Glucuronide [cytoplasm] + H+ [cytoplasm]

260. beta-glucuronidase reaction product export Carboxycelecoxib, periplasmatic (CLCXB_Ctepp)
   Carboxycelecoxib [cytoplasm] → Carboxycelecoxib [periplasm]

261. Carboxycelecoxib diffusion extracellular to periplasm (CLCXB_Ctex)
   Carboxycelecoxib [extracellular] ⇌ Carboxycelecoxib [periplasm]

262. Celecoxib Glucuronide diffusion extracellular to periplasm (CLCXB_GLCtex)
   Celecoxib Glucuronide [extracellular] ⇌ Celecoxib Glucuronide [periplasm]

263. Glucuronate transport in via proton symport Celecoxib Glucuronide, periplasmatic (CLCXB_GLCt2pp)
   Celecoxib Glucuronide [periplasm] + H+ [periplasm] → Celecoxib Glucuronide [cytoplasm] + H+ [cytoplasm]

264. beta-glucuronidase reaction product export Celecoxib, periplasmatic (CLCXBtepp)
   Celecoxib [cytoplasm] → Celecoxib [periplasm]

265. Celecoxib diffusion extracellular to periplasm (CLCXBtex)
   Celecoxib [extracellular] ⇌ Celecoxib [periplasm]

266. beta-glucuronidase reaction product export Clopidogrel Carboxylic Acid, periplasmatic (CLOBI_Ctepp)
   Clopidogrel Carboxylic Acid [cytoplasm] → Clopidogrel Carboxylic Acid [periplasm]

267. Clopidogrel Carboxylic Acid diffusion extracellular to periplasm (CLOBI_Ctex)
   Clopidogrel Carboxylic Acid [extracellular] ⇌ Clopidogrel Carboxylic Acid [periplasm]

268. Clopidogrel Acyl-Beta-D-Glucuronide diffusion extracellular to periplasm (CLOBI_GLCtex)
   Clopidogrel Acyl-Beta-D-Glucuronide [extracellular] ⇌ Clopidogrel Acyl-Beta-D-Glucuronide [periplasm]

269. Glucuronate transport in via proton symport Clopidogrel Acyl-Beta-D-Glucuronide, periplasmatic (CLOBI_GLCt2pp)
   Clopidogrel Acyl-Beta-D-Glucuronide [periplasm] + H+ [periplasm] → Clopidogrel Acyl-Beta-D-Glucuronide [cytoplasm] + H+ [cytoplasm]

270. Chloride diffusion extracellular to periplasm (CLtex)
   Chloride [extracellular] ⇌ Chloride [periplasm]

271. Major Facilitator(MFS) TCDB:2.A.1.14.6, periplasmatic (r2137pp)
   Chloride [periplasm] ⇌ Chloride [cytoplasm]

272. carbon dioxide diffusion extracellular to periplasm (CO2tex)
   CO2 [extracellular] ⇌ CO2 [periplasm]

273. CO2 Transporter via Diffusion, periplasmatic (CO2tpp)
   CO2 [periplasm] ⇌ CO2 [cytoplasm]

274. Co2+ diffusion extracellular to periplasm (COBALT2tex)
   Co2+ [extracellular] ⇌ Co2+ [periplasm]

275. cobalt transport in/out via permease (no H+), periplasmatic (COBALTt5pp)
   Co2+ [cytoplasm] ⇌ Co2+ [periplasm]

276. chromate transport out via proton antiport, periplasmatic (CRO4t3pp)
   chromate [cytoplasm] + H+ [periplasm] ⇌ chromate [periplasm] + H+ [cytoplasm]

277. chromate diffusion extracellular to periplasm (CRO4tex)
   chromate [extracellular] ⇌ chromate [periplasm]

278. beta-glucuronidase reaction product export cerivastatin-M1, periplasmatic (CRVSM1tepp)
   cerivastatin-M1 [cytoplasm] → cerivastatin-M1 [periplasm]

279. cerivastatin-M1 diffusion extracellular to periplasm (CRVSM1tex)
   cerivastatin-M1 [extracellular] ⇌ cerivastatin-M1 [periplasm]

280. beta-glucuronidase reaction product export cerivastatin-M23, periplasmatic (CRVSM23tepp)
   cerivastatin-M23 [cytoplasm] → cerivastatin-M23 [periplasm]

281. cerivastatin-M23 diffusion extracellular to periplasm (CRVSM23tex)
   cerivastatin-M23 [extracellular] ⇌ cerivastatin-M23 [periplasm]

282. cytosine diffusion extracellular to periplasm (CSNtex)
   cytosine [extracellular] ⇌ cytosine [periplasm]

283. cytosine transport in via proton symport, periplasmatic (CSNt2pp)
   cytosine [periplasm] + H+ [periplasm] → cytosine [cytoplasm] + H+ [cytoplasm]

284. crotonobetaine diffusion extracellular to periplasm (CTBTtex)
   crotonobetaine [extracellular] ⇌ crotonobetaine [periplasm]

285. Crotono-betaine ABC transport, periplasmatic (CTBTabcpp)
   ATP [cytoplasm] + crotonobetaine [periplasm] + H2O [cytoplasm] → ADP [cytoplasm] + crotonobetaine [cytoplasm] + H+ [cytoplasm] + phosphate [cytoplasm]

286. Cu2+ diffusion extracellular to periplasm (CU2tex)
   Cu2+ [extracellular] ⇌ Cu2+ [periplasm]

287. Copper transport via ABC system, periplasmatic (Cuabcpp)
   ATP [cytoplasm] + Cu2+ [periplasm] + H2O [cytoplasm] → ADP [cytoplasm] + Cu2+ [cytoplasm] + H+ [cytoplasm] + phosphate [cytoplasm]

288. Copper export via ATPase, periplasmatic (Cut1pp)
   ATP [cytoplasm] + Cu2+ [cytoplasm] + H2O [cytoplasm] → ADP [cytoplasm] + Cu2+ [periplasm] + H+ [cytoplasm] + phosphate [cytoplasm]

289. cerivastatin-M1-glucuronide diffusion extracellular to periplasm (CVM1GLUCtex)
   cerivastatin-M1-glucuronide [extracellular] ⇌ cerivastatin-M1-glucuronide [periplasm]

290. Glucuronate transport in via proton symport cerivastatin-M1-glucuronide, periplasmatic (CVM1GLUCt2pp)
   cerivastatin-M1-glucuronide [periplasm] + H+ [periplasm] → cerivastatin-M1-glucuronide [cytoplasm] + H+ [cytoplasm]

291. cerivastatin-M23-glucuronide diffusion extracellular to periplasm (CVM23GLUCtex)
   cerivastatin-M23-glucuronide [extracellular] ⇌ cerivastatin-M23-glucuronide [periplasm]

292. Glucuronate transport in via proton symport cerivastatin-M23-glucuronide, periplasmatic (CVM23GLUCt2pp)
   cerivastatin-M23-glucuronide [periplasm] + H+ [periplasm] → cerivastatin-M23-glucuronide [cytoplasm] + H+ [cytoplasm]

293. Cytidine diffusion extracellular to periplasm (CYTDtex)
   Cytidine [extracellular] ⇌ Cytidine [periplasm]

294. Cytidine Transport in via Proton Symport, Reversible, periplasmatic (CYTDt2rpp)
   Cytidine [periplasm] + H+ [periplasm] ⇌ Cytidine [cytoplasm] + H+ [cytoplasm]

295. Clonazepam diffusion extracellular to periplasm (CZPtex)
   Clonazepam [extracellular] ⇌ Clonazepam [periplasm]

296. Clonazepam transport, reversible, hypothetical reaction, periplasmatic (tCZPpp)
   Clonazepam [periplasm] ⇌ Clonazepam [cytoplasm]

297. Deaminated Amiodarone Glucuronide (M14) diffusion extracellular to periplasm (DAA_GLCtex)
   Deaminated Amiodarone Glucuronide (M14) [extracellular] ⇌ Deaminated Amiodarone Glucuronide (M14) [periplasm]

298. Glucuronate transport in via proton symport Deaminated Amiodarone Glucuronide (M14), periplasmatic (DAA_GLCt2pp)
   Deaminated Amiodarone Glucuronide (M14) [periplasm] + H+ [periplasm] → Deaminated Amiodarone Glucuronide (M14) [cytoplasm] + H+ [cytoplasm]

299. beta-glucuronidase reaction product export Deaminated Amiodarone (M5), periplasmatic (DAAtepp)
   Deaminated Amiodarone (M5) [cytoplasm] → Deaminated Amiodarone (M5) [periplasm]

300. Deaminated Amiodarone (M5) diffusion extracellular to periplasm (DAAtex)
   Deaminated Amiodarone (M5) [extracellular] ⇌ Deaminated Amiodarone (M5) [periplasm]

301. 2-deoxyadenosine diffusion extracellular to periplasm (DAD_2tex)
   2-deoxyadenosine [extracellular] ⇌ 2-deoxyadenosine [periplasm]

302. deoxyadenosine transport in via proton symport reversible, periplasmatic (DADNt2rpp)
   2-deoxyadenosine [periplasm] + H+ [periplasm] ⇌ 2-deoxyadenosine [cytoplasm] + H+ [cytoplasm]

303. Diclofenac Acyl Glucuronide diffusion extracellular to periplasm (DCF_GLCtex)
   Diclofenac Acyl Glucuronide [extracellular] ⇌ Diclofenac Acyl Glucuronide [periplasm]

304. Glucuronate transport in via proton symport Diclofenac Acyl Glucuronide, periplasmatic (DCF_GLCt2pp)
   Diclofenac Acyl Glucuronide [periplasm] + H+ [periplasm] → Diclofenac Acyl Glucuronide [cytoplasm] + H+ [cytoplasm]

305. beta-glucuronidase reaction product export Diclofenac, periplasmatic (DCFtepp)
   Diclofenac [cytoplasm] → Diclofenac [periplasm]

306. Diclofenac diffusion extracellular to periplasm (DCFtex)
   Diclofenac [extracellular] ⇌ Diclofenac [periplasm]

307. Deoxycytidine diffusion extracellular to periplasm (DCYTtex)
   Deoxycytidine [extracellular] ⇌ Deoxycytidine [periplasm]

308. deoxycytidine transport in via proton symport reversible, periplasmatic (DCYTt2rpp)
   Deoxycytidine [periplasm] + H+ [periplasm] ⇌ Deoxycytidine [cytoplasm] + H+ [cytoplasm]

309. Di-N-Desethylamiodarone Glucuronide Conjugate (DDEA_Glc)  diffusion extracellular to periplasm (DDEA_GLCtex)
   Di-N-Desethylamiodarone Glucuronide Conjugate (DDEA_Glc) [extracellular] ⇌ Di-N-Desethylamiodarone Glucuronide Conjugate (DDEA_Glc) [periplasm]

310. Glucuronate transport in via proton symport Di-N-Desethylamiodarone Glucuronide Conjugate (DDEA_Glc), periplasmatic (DDEA_GLCt2pp)
   Di-N-Desethylamiodarone Glucuronide Conjugate (DDEA_Glc) [periplasm] + H+ [periplasm] → Di-N-Desethylamiodarone Glucuronide Conjugate (DDEA_Glc) [cytoplasm] + H+ [cytoplasm]

311. beta-glucuronidase reaction product export Di-N-Desethylamiodarone (DDEA), periplasmatic (DDEAtepp)
   Di-N-Desethylamiodarone (DDEA) [cytoplasm] → Di-N-Desethylamiodarone (DDEA) [periplasm]

312. Di-N-Desethylamiodarone (DDEA)  diffusion extracellular to periplasm (DDEAtex)
   Di-N-Desethylamiodarone (DDEA) [extracellular] ⇌ Di-N-Desethylamiodarone (DDEA) [periplasm]

313. Desmethylastemozole Glucuronide diffusion extracellular to periplasm (DES_ASTZL_GLCtex)
   Desmethylastemozole Glucuronide [extracellular] ⇌ Desmethylastemozole Glucuronide [periplasm]

314. Glucuronate transport in via proton symport Desmethylastemozole Glucuronide, periplasmatic (DES_ASTZL_GLCt2pp)
   Desmethylastemozole Glucuronide [periplasm] + H+ [periplasm] → Desmethylastemozole Glucuronide [cytoplasm] + H+ [cytoplasm]

315. beta-glucuronidase reaction product export Desmethylastemizole, periplasmatic (DES_ASTZLtepp)
   Desmethylastemizole [cytoplasm] → Desmethylastemizole [periplasm]

316. Desmethylastemizole diffusion extracellular to periplasm (DES_ASTZLtex)
   Desmethylastemizole [extracellular] ⇌ Desmethylastemizole [periplasm]

317. Gemcitabine diffusion extracellular to periplasm (DFDCYTDtex)
   Gemcitabine [extracellular] ⇌ Gemcitabine [periplasm]

318. Gemcitabine (2,2-difluorodeoxycytidine) Purine nucleoside ABC transporter, periplasmatic (DFDCYTDabcpp)
   ATP [cytoplasm] + Gemcitabine [periplasm] + H2O [cytoplasm] → ADP [cytoplasm] + Gemcitabine [cytoplasm] + H+ [cytoplasm] + phosphate [cytoplasm]

319. 2,2-Difluorodeoxyuridine export, periplasmatic (DFDURItepp)
   2,2-Difluorodeoxyuridine [cytoplasm] → 2,2-Difluorodeoxyuridine [periplasm]

320. 2,2-Difluorodeoxyuridine diffusion extracellular to periplasm (DFDURItex)
   2,2-Difluorodeoxyuridine [extracellular] ⇌ 2,2-Difluorodeoxyuridine [periplasm]

321. Deoxyguanosine diffusion extracellular to periplasm (DGSNtex)
   Deoxyguanosine [extracellular] ⇌ Deoxyguanosine [periplasm]

322. deoxyguanosine transport in via proton symport, periplasmatic (DGSNt2pp)
   Deoxyguanosine [periplasm] + H+ [periplasm] → Deoxyguanosine [cytoplasm] + H+ [cytoplasm]

323. Digoxin 16-Glucuronide diffusion extracellular to periplasm (DIGOXIN_GLCtex)
   Digoxin 16-Glucuronide [extracellular] ⇌ Digoxin 16-Glucuronide [periplasm]

324. Glucuronate transport in via proton symport Digoxin 16-Glucuronide, periplasmatic (DIGOXIN_GLCt2pp)
   Digoxin 16-Glucuronide [periplasm] + H+ [periplasm] → Digoxin 16-Glucuronide [cytoplasm] + H+ [cytoplasm]

325. beta-glucuronidase reaction product export Digoxin, periplasmatic (DIGOXINtepp)
   Digoxin [cytoplasm] → Digoxin [periplasm]

326. Digoxin diffusion extracellular to periplasm (DIGOXINtex)
   Digoxin [extracellular] ⇌ Digoxin [periplasm]

327. Deoxyinosine diffusion extracellular to periplasm (DINtex)
   Deoxyinosine [extracellular] ⇌ Deoxyinosine [periplasm]

328. deoxyinosine transport in via proton symport, periplasmatic (DINSt2pp)
   Deoxyinosine [periplasm] + H+ [periplasm] → Deoxyinosine [cytoplasm] + H+ [cytoplasm]

329. Deleobuvir Glucuronide diffusion extracellular to periplasm (DLB_GLCtex)
   Deleobuvir Glucuronide [extracellular] ⇌ Deleobuvir Glucuronide [periplasm]

330. Glucuronate transport in via proton symport Deleobuvir Glucuronide, periplasmatic (DLB_GLCt2pp)
   Deleobuvir Glucuronide [periplasm] + H+ [periplasm] → Deleobuvir Glucuronide [cytoplasm] + H+ [cytoplasm]

331. beta-glucuronidase reaction product export Deleobuvir, periplasmatic (DLBtepp)
   Deleobuvir [cytoplasm] → Deleobuvir [periplasm]

332. Deleobuvir diffusion extracellular to periplasm (DLBtex)
   Deleobuvir [extracellular] ⇌ Deleobuvir [periplasm]

333. beta-glucuronidase reaction product export 5-O-Desmethyl Donepezil, periplasmatic (DNPZ_5DEStepp)
   5-O-Desmethyl Donepezil [cytoplasm] → 5-O-Desmethyl Donepezil [periplasm]

334. 5-O-Desmethyl Donepezil diffusion extracellular to periplasm (DNPZ_5DEStex)
   5-O-Desmethyl Donepezil [extracellular] ⇌ 5-O-Desmethyl Donepezil [periplasm]

335. beta-glucuronidase reaction product export 6-O-Desmethyldonepezil, periplasmatic (DNPZ_6DEStepp)
   6-O-Desmethyldonepezil [cytoplasm] → 6-O-Desmethyldonepezil [periplasm]

336. 6-O-Desmethyldonepezil diffusion extracellular to periplasm (DNPZ_6DEStex)
   6-O-Desmethyldonepezil [extracellular] ⇌ 6-O-Desmethyldonepezil [periplasm]

337. Donepezil Metabolite M11 diffusion extracellular to periplasm (DNPZ_M11tex)
   Donepezil Metabolite M11 [extracellular] ⇌ Donepezil Metabolite M11 [periplasm]

338. Glucuronate transport in via proton symport Donepezil Metabolite M11, periplasmatic (DNPZ_M11t2pp)
   Donepezil Metabolite M11 [periplasm] + H+ [periplasm] → Donepezil Metabolite M11 [cytoplasm] + H+ [cytoplasm]

339. Donepezil Metabolite M12 diffusion extracellular to periplasm (DNPZ_M12tex)
   Donepezil Metabolite M12 [extracellular] ⇌ Donepezil Metabolite M12 [periplasm]

340. Glucuronate transport in via proton symport Donepezil Metabolite M12, periplasmatic (DNPZ_M12t2pp)
   Donepezil Metabolite M12 [periplasm] + H+ [periplasm] → Donepezil Metabolite M12 [cytoplasm] + H+ [cytoplasm]

341. Donepezil Metabolite M13 diffusion extracellular to periplasm (DNPZ_M13tex)
   Donepezil Metabolite M13 [extracellular] ⇌ Donepezil Metabolite M13 [periplasm]

342. Glucuronate transport in via proton symport Donepezil Metabolite M13, periplasmatic (DNPZ_M13t2pp)
   Donepezil Metabolite M13 [periplasm] + H+ [periplasm] → Donepezil Metabolite M13 [cytoplasm] + H+ [cytoplasm]

343. Donepezil Metabolite M14 diffusion extracellular to periplasm (DNPZ_M14tex)
   Donepezil Metabolite M14 [extracellular] ⇌ Donepezil Metabolite M14 [periplasm]

344. Glucuronate transport in via proton symport Donepezil Metabolite M14, periplasmatic (DNPZ_M14t2pp)
   Donepezil Metabolite M14 [periplasm] + H+ [periplasm] → Donepezil Metabolite M14 [cytoplasm] + H+ [cytoplasm]

345. beta-glucuronidase reaction product export Donepezil Metabolite M9, periplasmatic (DNPZ_M9tepp)
   Donepezil Metabolite M9 [cytoplasm] → Donepezil Metabolite M9 [periplasm]

346. Donepezil Metabolite M9 diffusion extracellular to periplasm (DNPZ_M9tex)
   Donepezil Metabolite M9 [extracellular] ⇌ Donepezil Metabolite M9 [periplasm]

347. Etravarine Dihydroxylated Glucuronide diffusion extracellular to periplasm (DOH_ETR_GLCtex)
   Etravarine Dihydroxylated Glucuronide [extracellular] ⇌ Etravarine Dihydroxylated Glucuronide [periplasm]

348. Glucuronate transport in via proton symport Etravarine Dihydroxylated Glucuronide, periplasmatic (DOH_ETR_GLCt2pp)
   Etravarine Dihydroxylated Glucuronide [periplasm] + H+ [periplasm] → Etravarine Dihydroxylated Glucuronide [cytoplasm] + H+ [cytoplasm]

349. beta-glucuronidase reaction product export Etravarine Dihydroxylated (M4  M5  M6), periplasmatic (DOH_ETRtepp)
   Etravarine Dihydroxylated (M4, M5, M6) [cytoplasm] → Etravarine Dihydroxylated (M4, M5, M6) [periplasm]

350. Etravarine Dihydroxylated (M4, M5, M6) diffusion extracellular to periplasm (DOH_ETRtex)
   Etravarine Dihydroxylated (M4, M5, M6) [extracellular] ⇌ Etravarine Dihydroxylated (M4, M5, M6) [periplasm]

351. Dihydroxyvoriconazole Glucuronide diffusion extracellular to periplasm (DOH_VCZ_GLCtex)
   Dihydroxyvoriconazole Glucuronide [extracellular] ⇌ Dihydroxyvoriconazole Glucuronide [periplasm]

352. Glucuronate transport in via proton symport Dihydroxyvoriconazole Glucuronide, periplasmatic (DOH_VCZ_GLCt2pp)
   Dihydroxyvoriconazole Glucuronide [periplasm] + H+ [periplasm] → Dihydroxyvoriconazole Glucuronide [cytoplasm] + H+ [cytoplasm]

353. beta-glucuronidase reaction product export Dihydroxyvoriconazole, periplasmatic (DOH_VCZtepp)
   Dihydroxyvoriconazole [cytoplasm] → Dihydroxyvoriconazole [periplasm]

354. Dihydroxyvoriconazole diffusion extracellular to periplasm (DOH_VCZtex)
   Dihydroxyvoriconazole [extracellular] ⇌ Dihydroxyvoriconazole [periplasm]

355. Deoxyuridine diffusion extracellular to periplasm (DURItex)
   Deoxyuridine [extracellular] ⇌ Deoxyuridine [periplasm]

356. deoxyuridine transport in via proton symport, periplasmatic (DURIt2pp)
   Deoxyuridine [periplasm] + H+ [periplasm] → Deoxyuridine [cytoplasm] + H+ [cytoplasm]

357. Dextrorphan O-Glucuronide diffusion extracellular to periplasm (DXO_GLCtex)
   Dextrorphan O-Glucuronide [extracellular] ⇌ Dextrorphan O-Glucuronide [periplasm]

358. Glucuronate transport in via proton symport Dextrorphan O-Glucuronide, periplasmatic (DXO_GLCt2pp)
   Dextrorphan O-Glucuronide [periplasm] + H+ [periplasm] → Dextrorphan O-Glucuronide [cytoplasm] + H+ [cytoplasm]

359. beta-glucuronidase reaction product export Dextrorphan, periplasmatic (DXOtepp)
   Dextrorphan [cytoplasm] → Dextrorphan [periplasm]

360. Dextrorphan diffusion extracellular to periplasm (DXOtex)
   Dextrorphan [extracellular] ⇌ Dextrorphan [periplasm]

361. Efavirenz Glucuronide diffusion extracellular to periplasm (EFV_GLCtex)
   Efavirenz Glucuronide [extracellular] ⇌ Efavirenz Glucuronide [periplasm]

362. Glucuronate transport in via proton symport Efavirenz Glucuronide, periplasmatic (EFV_GLCt2pp)
   Efavirenz Glucuronide [periplasm] + H+ [periplasm] → Efavirenz Glucuronide [cytoplasm] + H+ [cytoplasm]

363. beta-glucuronidase reaction product export Efavirenz, periplasmatic (EFVtepp)
   Efavirenz [cytoplasm] → Efavirenz [periplasm]

364. Efavirenz diffusion extracellular to periplasm (EFVtex)
   Efavirenz [extracellular] ⇌ Efavirenz [periplasm]

365. Eltrombopag Glucuronide (M2) diffusion extracellular to periplasm (ELTR_GLCtex)
   Eltrombopag Glucuronide (M2) [extracellular] ⇌ Eltrombopag Glucuronide (M2) [periplasm]

366. Glucuronate transport in via proton symport Eltrombopag Glucuronide (M2), periplasmatic (ELTR_GLCt2pp)
   Eltrombopag Glucuronide (M2) [periplasm] + H+ [periplasm] → Eltrombopag Glucuronide (M2) [cytoplasm] + H+ [cytoplasm]

367. Eltrombopag M3 (Glucuronide Conjugate) diffusion extracellular to periplasm (ELTR_M3tex)
   Eltrombopag M3 (Glucuronide Conjugate) [extracellular] ⇌ Eltrombopag M3 (Glucuronide Conjugate) [periplasm]

368. Glucuronate transport in via proton symport Eltrombopag M3 (Glucuronide Conjugate), periplasmatic (ELTR_M3t2pp)
   Eltrombopag M3 (Glucuronide Conjugate) [periplasm] + H+ [periplasm] → Eltrombopag M3 (Glucuronide Conjugate) [cytoplasm] + H+ [cytoplasm]

369. Eltrombopag M4 (Glucuronide Conjugate) diffusion extracellular to periplasm (ELTR_M4tex)
   Eltrombopag M4 (Glucuronide Conjugate) [extracellular] ⇌ Eltrombopag M4 (Glucuronide Conjugate) [periplasm]

370. Glucuronate transport in via proton symport Eltrombopag M4 (Glucuronide Conjugate), periplasmatic (ELTR_M4t2pp)
   Eltrombopag M4 (Glucuronide Conjugate) [periplasm] + H+ [periplasm] → Eltrombopag M4 (Glucuronide Conjugate) [cytoplasm] + H+ [cytoplasm]

371. beta-glucuronidase reaction product export Eltrombopag, periplasmatic (ELTRtepp)
   Eltrombopag [cytoplasm] → Eltrombopag [periplasm]

372. Eltrombopag diffusion extracellular to periplasm (ELTRtex)
   Eltrombopag [extracellular] ⇌ Eltrombopag [periplasm]

373. beta-glucuronidase reaction product export estradiol, periplasmatic (ESTRADIOLtepp)
   Estradiol c [cytoplasm] → Estradiol c [periplasm]

374. estradiol diffusion extracellular to periplasm (ESTRADIOLtex)
   Estradiol c [extracellular] ⇌ Estradiol c [periplasm]

375. beta-glucuronidase reaction product export estriol, periplasmatic (ESTRIOLtepp)
   Estriol c [cytoplasm] → Estriol c [periplasm]

376. estriol diffusion extracellular to periplasm (ESTRIOLtex)
   Estriol c [extracellular] ⇌ Estriol c [periplasm]

377. estrone diffusion extracellular to periplasm (ESTRONEtex)
   Estrone cytosol [extracellular] ⇌ Estrone cytosol [periplasm]

378. beta-glucuronidase reaction product export estrone, periplasmatic (ESTRONEtpp)
   Estrone cytosol [cytoplasm] → Estrone cytosol [periplasm]

379. Ezetimibe Glucuronide diffusion extracellular to periplasm (EZTMB_GLCtex)
   Ezetimibe Glucuronide [extracellular] ⇌ Ezetimibe Glucuronide [periplasm]

380. Glucuronate transport in via proton symport Ezetimibe Glucuronide, periplasmatic (EZTMB_GLCt2pp)
   Ezetimibe Glucuronide [periplasm] + H+ [periplasm] → Ezetimibe Glucuronide [cytoplasm] + H+ [cytoplasm]

381. beta-glucuronidase reaction product export Ezetimibe, periplasmatic (EZTMBtepp)
   Ezetimibe [cytoplasm] → Ezetimibe [periplasm]

382. Ezetimibe diffusion extracellular to periplasm (EZTMBtex)
   Ezetimibe [extracellular] ⇌ Ezetimibe [periplasm]

383. Fe2+ diffusion extracellular to periplasm (FE2tex)
   Fe2+ [extracellular] ⇌ Fe2+ [periplasm]

384. iron (II) transport via ABC system, periplasmatic (FE2abcpp)
   ATP [cytoplasm] + Fe2+ [periplasm] + H2O [cytoplasm] → ADP [cytoplasm] + Fe2+ [cytoplasm] + H+ [cytoplasm] + phosphate [cytoplasm]

385. Fe3+ diffusion extracellular to periplasm (FE3tex)
   Fe3+ [extracellular] ⇌ Fe3+ [periplasm]

386. iron (III) transport via ABC system, periplasmatic (FE3abcpp), EC 3.6.3.30
   ATP [cytoplasm] + Fe3+ [periplasm] + H2O [cytoplasm] → ADP [cytoplasm] + Fe3+ [cytoplasm] + H+ [cytoplasm] + phosphate [cytoplasm]

387. Folate diffusion extracellular to periplasm (FOLtex)
   Folate [extracellular] ⇌ Folate [periplasm]

388. Folate transport via ECF transporter, periplasmatic (FOLabcpp)
   ATP [cytoplasm] + Folate [periplasm] + H2O [cytoplasm] → ADP [cytoplasm] + Folate [cytoplasm] + H+ [cytoplasm] + phosphate [cytoplasm]

389. Formate diffusion extracellular to periplasm (FORtex)
   Formate [extracellular] ⇌ Formate [periplasm]

390. formate transport via diffusion, periplasmatic (FORtpp)
   Formate [periplasm] ⇌ Formate [cytoplasm]

391. D-Fructose diffusion extracellular to periplasm (FRUtex)
   D-Fructose [extracellular] ⇌ D-Fructose [periplasm]

392. Fumarate diffusion extracellular to periplasm (FUMtex)
   Fumarate [extracellular] ⇌ Fumarate [periplasm]

393. fumarate irreversible transport via symport, periplasmatic (FUMt2pp)
   Fumarate [periplasm] + H+ [periplasm] → Fumarate [cytoplasm] + H+ [cytoplasm]

394. fluvstatin-glucuronide diffusion extracellular to periplasm (FVSGLUCtex)
   fluvstatin-glucuronide [extracellular] ⇌ fluvstatin-glucuronide [periplasm]

395. Glucuronate transport in via proton symport fluvstatin-glucuronide, periplasmatic (FVSGLUCt2pp)
   fluvstatin-glucuronide [periplasm] + H+ [periplasm] → fluvstatin-glucuronide [cytoplasm] + H+ [cytoplasm]

396. des-isopropyl-dihydro-fluvastatin-tetranor-glucuronide diffusion extracellular to periplasm (FVSTETGLUtex)
   des-isopropyl-dihydro-fluvastatin-tetranor-glucuronide [extracellular] ⇌ des-isopropyl-dihydro-fluvastatin-tetranor-glucuronide [periplasm]

397. Glucuronate transport in via proton symport des-isopropyl-dihydro-fluvastatin-tetranor-glucuronide, periplasmatic (FVSTETGLUt2pp)
   des-isopropyl-dihydro-fluvastatin-tetranor-glucuronide [periplasm] + H+ [periplasm] → des-isopropyl-dihydro-fluvastatin-tetranor-glucuronide [cytoplasm] + H+ [cytoplasm]

398. beta-glucuronidase reaction product export des-isopropyl-dihydro-fluvastatin-tetranor, periplasmatic (FVSTETtepp)
   des-isopropyl-dihydro-fluvastatin-tetranor [cytoplasm] → des-isopropyl-dihydro-fluvastatin-tetranor [periplasm]

399. des-isopropyl-dihydro-fluvastatin-tetranor diffusion extracellular to periplasm (FVSTETtex)
   des-isopropyl-dihydro-fluvastatin-tetranor [extracellular] ⇌ des-isopropyl-dihydro-fluvastatin-tetranor [periplasm]

400. beta-glucuronidase reaction product export fluvastatin, periplasmatic (FVStepp)
   fluvastatin [cytoplasm] → fluvastatin [periplasm]

401. fluvastatin diffusion extracellular to periplasm (FVStex)
   fluvastatin [extracellular] ⇌ fluvastatin [periplasm]

402. galacturonate transport in via proton symport, periplasmatic (GALURt2rpp)
   D-Galacturonate [cytoplasm] + H+ [cytoplasm] ⇌ D-Galacturonate [periplasm] + H+ [periplasm]

403. D-Galacturonate diffusion extracellular to periplasm (GALURtex)
   D-Galacturonate [extracellular] ⇌ D-Galacturonate [periplasm]

404. D-Galactose diffusion extracellular to periplasm (GALtex)
   D-Galactose [extracellular] ⇌ D-Galactose [periplasm]

405. D-galactose transport via ABC system, periplasmatic (GALabcpp), EC 3.6.3.17
   ATP [cytoplasm] + D-Galactose [periplasm] + H2O [cytoplasm] → ADP [cytoplasm] + D-Galactose [cytoplasm] + H+ [cytoplasm] + phosphate [cytoplasm]

406. Galactose Transport (Uniport), periplasmatic (GALt1rpp)
   D-Galactose [periplasm] ⇌ D-Galactose [cytoplasm]

407. gamma-butyrobetaine diffusion extracellular to periplasm (GBBTNtex)
   gamma-butyrobetaine [extracellular] ⇌ gamma-butyrobetaine [periplasm]

408. gbbtn[c] ABC transport, periplasmatic (GBBTNabcpp)
   ATP [cytoplasm] + gamma-butyrobetaine [periplasm] + H2O [cytoplasm] → ADP [cytoplasm] + gamma-butyrobetaine [cytoplasm] + H+ [cytoplasm] + phosphate [cytoplasm]

409. glucuronide-conjugate of 3-methoxy-acetaminophen diffusion extracellular to periplasm (GLC3MEACPtex)
   glucuronide-conjugate of 3-methoxy-acetaminophen [extracellular] ⇌ glucuronide-conjugate of 3-methoxy-acetaminophen [periplasm]

410. Glucuronate transport in via proton symport glucuronide-conjugate of 3-methoxy-acetaminophen, periplasmatic (GLC3MEACPt2pp)
   glucuronide-conjugate of 3-methoxy-acetaminophen [periplasm] + H+ [periplasm] → glucuronide-conjugate of 3-methoxy-acetaminophen [cytoplasm] + H+ [cytoplasm]

411. D-glucuronate diffusion extracellular to periplasm (GLCURtex)
   D-glucuronate [extracellular] ⇌ D-glucuronate [periplasm]

412. glucuronate transport in via proton symport, periplasmatic (GLCURt2rpp)
   D-glucuronate [periplasm] + H+ [periplasm] ⇌ D-glucuronate [cytoplasm] + H+ [cytoplasm]

413. D-glucose diffusion extracellular to periplasm (GLC_Dtex)
   D-glucose [extracellular] ⇌ D-glucose [periplasm]

414. D-glucose transport via ABC system, periplasmatic (GLCabcpp), EC 3.6.3.17
   ATP [cytoplasm] + D-glucose [periplasm] + H2O [cytoplasm] → ADP [cytoplasm] + D-glucose [cytoplasm] + H+ [cytoplasm] + phosphate [cytoplasm]

415. Galantamine Glucuronide diffusion extracellular to periplasm (GLTMN_GLCtex)
   Galantamine Glucuronide [extracellular] ⇌ Galantamine Glucuronide [periplasm]

416. Glucuronate transport in via proton symport Galantamine Glucuronide, periplasmatic (GLTMN_GLCt2pp)
   Galantamine Glucuronide [periplasm] + H+ [periplasm] → Galantamine Glucuronide [cytoplasm] + H+ [cytoplasm]

417. beta-glucuronidase reaction product export Galantamine, periplasmatic (GLTMNtepp)
   Galantamine [cytoplasm] → Galantamine [periplasm]

418. Galantamine diffusion extracellular to periplasm (GLTMNtex)
   Galantamine [extracellular] ⇌ Galantamine [periplasm]

419. glycine betaine diffusion extracellular to periplasm (GLYBtex)
   glycine betaine [extracellular] ⇌ glycine betaine [periplasm]

420. Glycine betaine transport via ABC system, periplasmatic (GLYBabcpp)
   ATP [cytoplasm] + glycine betaine [periplasm] + H2O [cytoplasm] → ADP [cytoplasm] + glycine betaine [cytoplasm] + H+ [cytoplasm] + phosphate [cytoplasm]